Vitamin B6 metabolism in Streptococcus sanguinis SK36
Subsystem of KBase model GCF_000014205.1, a genome-scale metabolic model of Streptococcus sanguinis SK36. It holds 7 reactions and 4 genes.
The model file names no subsystems; reactions are grouped by the subsystem or pathway that their identifiers have in BiGG, VMH, KEGG or MetaCyc, so a group may be only a fragment of its pathway.

reaction | equation | compartment | EC | gene rule | PMID
rxn01331_c0: D-erythrose 4-phosphate:NAD+ oxidoreductase | H2O + NAD + D-Erythrose4-phosphate => NADH + 2 H+ + 4-Phosphoerythronate | cytosol | 1.2.1.72 | SSA_2108 | -
rxn00124_c0: ATP:pyridoxal 5'-phosphotransferase | ATP + Pyridoxal <=> ADP + Pyridoxal phosphate + H+ | cytosol | 2.7.1.35 | SSA_1400 | -
rxn03446_c0: O-Phospho-4-hydroxy-L-threonine phospho-lyase (adding water) | H2O + 4-(Phosphonooxy)-threonine => Phosphate + 4-Hydroxy-L-threonine | cytosol | 4.2.3.1 | SSA_0095 | -
rxn01396_c0: ATP:pyridoxine 5'-phosphotransferase | ATP + Pyridoxol <=> ADP + H+ + Pyridoxine phosphate | cytosol | 2.7.1.-, 2.7.1.35 | SSA_1400 | -
rxn01807_c0: ATP:pyridoxal 5'-phosphotransferase | ATP + PM <=> ADP + H+ + Pyridoxamine phosphate | cytosol | 2.7.1.35 | SSA_1400 | -
rxn03445_c0: O-Phospho-4-hydroxy-L-threonine:2-oxoglutarate aminotransferase | 2-Oxoglutarate + 4-(Phosphonooxy)-threonine <=> L-Glutamate + 2-Oxo-3-hydroxy-4-phosphobutanoate | cytosol | 2.6.1.52 | SSA_1715 | -
rxn05144_c0: Pyridoxal 5-phosphate synthase | L-Glutamine + Glyceraldehyde3-phosphate + D-Ribulose5-phosphate => 3 H2O + Phosphate + Pyridoxal phosphate + L-Glutamate + H+ | cytosol | - | - | -

Genes: SSA_2108, SSA_1400, SSA_0095, SSA_1715